1033743.3 (emmamglass/ProbioticsAndWomensHealth): Glycolysis / Gluconeogenesis
Organism: Paenibacillus senegalensis JC66
27 reactions and 53 genes.
The model file names no subsystems; reactions are grouped by the subsystem or pathway that their identifiers have in BiGG, VMH, KEGG or MetaCyc, so a group may be only a fragment of its pathway.
Identifiers like plw:D5F53_09795 are KEGG genes, often of other species, which seem to stand in for this genome's matching genes.

1. ATP:alpha-D-glucose 6-phosphotransferase, EC 2.7.1.1, 2.7.1.2
   ALPHA-D-GLUCOSE + ATP <=> 6-O-phosphonato-alpha-D-glucopyranose + ADP + H+  (cytosol)
   Genes: plw:D5F53_09795 or jal:BZG29_12375 or rgu:A4W93_04245 or coh:EAV92_06210 or pnp:IJ22_40760 or ntr:B0W44_08980 or pbj:VN24_06690 or bstl:BBJ41_07380 or pmo:Pmob_0855 or mas:Mahau_1834 or paee:R70331_05340 or plv:ERIC2_c15840

2. RXN-6182, EC 5.3.1.9
   6-O-phosphonato-alpha-D-glucopyranose <=> 6-O-phosphonato-beta-D-fructofuranose  (cytosol)
   Genes: bbe:BBR47_58110 or ppsc:EHS13_16595 or pnp:IJ22_37950

3. 6-phosphofructokinase, EC 2.7.1.11
   ATP + 6-O-phosphonato-beta-D-fructofuranose <=> ADP + H+ + 1,6-di-O-phosphonato-beta-D-fructofuranose  (cytosol)
   Genes: pow:IJ21_35890 or mtho:MOTHE_c12130

4. 1,6-Diphosphofructose aldolase, EC 4.1.2.13
   1,6-di-O-phosphonato-beta-D-fructofuranose <=> Glycerone-phosphate + Glyceraldehyde3-phosphate  (cytosol)
   Genes: crs:FQB35_03450 or acac:EYQ97_14085 or pnp:IJ22_44690

5. Triosephosphate Isomerase, EC 5.3.1.1
   Glyceraldehyde3-phosphate <=> Glycerone-phosphate  (cytosol)
   Genes: pih:UB51_22990

6. 3-phosphoglyceraldehyde dehydrogenase, EC 1.2.1.12, 1.2.1.59
   NAD + Phosphate + Glyceraldehyde3-phosphate <=> NADH + H+ + 1,3-Bisphospho-D-glycerate  (cytosol)
   Genes: pow:IJ21_33010 or ppsc:EHS13_02045 or xyk:GT347_12830

7. 3-PGK, EC 2.7.2.3
   ATP + 3-Phosphoglycerate <=> 1,3-Bisphospho-D-glycerate + ADP  (cytosol)
   Genes: dsd:GD606_04755 or pow:IJ21_01600

8. D-glyceraldehyde 3-phosphate:NADP+ oxidoreductase, EC 1.2.1.9
   H2O + NADP + Glyceraldehyde3-phosphate <=> NADPH + 2 H+ + 3-Phosphoglycerate  (cytosol)
   Genes: bmeg:BG04_4180

9. 2-Phospho-D-glycerate 2,3-phosphomutase, EC 5.4.2.1, 5.4.2.11, 5.4.2.12
   3-Phosphoglycerate <=> 2-Phospho-D-glycerate  (cytosol)
   Genes: pbk:Back11_57350 or ntr:B0W44_12465 or ppsc:EHS13_06805 or tab:CIG75_04510 or pbv:AR543_16230 or pow:IJ21_01580

10. 14-3-2-protein, EC 4.2.1.11
   2-Phospho-D-glycerate <=> H2O + Phosphoenolpyruvate  (cytosol)
   Genes: palb:EJC50_05355

11. Gtp:Oxaloacetate Carboxy-Lyase (Adding Gtp;Phosphoenolpyruvate-Forming), EC 4.1.1.32
   Oxaloacetate + GTP <=> CO2 + GDP + Phosphoenolpyruvate  (cytosol)
   Genes: tbz:BK011_03200

12. ATP:pyruvate 2-O-phosphotransferase, EC 2.7.1.40
   ADP + Phosphoenolpyruvate + H+ <=> ATP + Pyruvate  (cytosol)
   Genes: ppsc:EHS13_24385

13. pyruvate dehydrogenase E1 component alpha subunit, EC 1.2.4.1, 2.2.1.6, 4.1.1.1
   Pyruvate + TPP + H+ => CO2 + 2-Hydroxyethyl-ThPP  (cytosol)
   Genes: pnp:IJ22_37330 or plen:EIM92_15560 or pbk:Back11_12600 or pchi:PC41400_05850

14. 2-(alpha-Hydroxyethyl)thiamine diphosphate:lipoamide, EC 1.2.4.1
   Lipoamide + 2-Hydroxyethyl-ThPP <=> TPP + S-Acetyldihydrolipoamide  (cytosol)
   Genes: plen:EIM92_15560 or pbk:Back11_12600

15. DIHYDLIPACETRANS-RXN, EC 2.3.1.12
   Dihydrolipoamide + Acetyl-CoA <=> S-Acetyldihydrolipoamide + CoA  (cytosol)
   Genes: gym:GYMC10_2403 or dca:Desca_0775

16. pyruvate synthase, EC 1.2.7.-, 1.2.7.1
   CoA + Pyruvate + 2 Oxidizedferredoxin <=> CO2 + Acetyl-CoA + H+ + 2 Reducedferredoxin  (cytosol)
   Genes: ppsc:EHS13_16175 or ppsc:EHS13_16170

17. D-fructose 1,6-diphosphatase, EC 3.1.3.11
   H2O + 1,6-di-O-phosphonato-beta-D-fructofuranose <=> Phosphate + 6-O-phosphonato-beta-D-fructofuranose  (cytosol)
   Genes: ppsc:EHS13_26890

18. Protein-N(pai)-phosphohistidine:sugar N(pai)-phosphotransferase, EC 2.7.1.69
   Protein N-pros-phosphohistidine + ALPHA-D-GLUCOSE <=> Protein histidine + 6-O-phosphonato-alpha-D-glucopyranose  (cytosol)
   Genes: ppsc:EHS13_19860

19. Enzyme N6-(Dihydrolipoyl)Lysine:Nad+ Oxidoreductase; Dihydrolipoyl Dehydrogenase, EC 1.8.1.4
   Dihydrolipoamide-E + NAD <=> Enzyme N6-(lipoyl)lysine + NADH + H+  (cytosol)
   Genes: pswu:SY83_19075 or pchi:PC41400_24000

20. ALCOHOL-DEHYDROG-RXN, EC 1.1.1.1, 1.1.1.71
   Ethanol + NAD <=> NADH + H+ + Acetaldehyde  (cytosol)
   Genes: ppsc:EHS13_30660

21. Phosphoglucomutase, EC 5.4.2.2, 5.4.2.5
   Glucose-1-phosphate <=> D-glucose-6-phosphate  (cytosol)
   Genes: pnp:IJ22_42060 or salx:SALLE_v1c03860

22. Glucose-6-Phosphate Isomerase, EC 5.1.3.15, 5.3.1.9
   D-glucose-6-phosphate <=> beta-D-Glucose 6-phosphate  (cytosol)
   Genes: bbe:BBR47_58110 or ppsc:EHS13_16595 or pnp:IJ22_37950

23. Glucokinase, EC 2.7.1.1, 2.7.1.2
   beta-D-Glucose + ATP <=> beta-D-Glucose 6-phosphate + ADP + H+  (cytosol)
   Genes: plw:D5F53_09795 or jal:BZG29_12375 or rgu:A4W93_04245 or coh:EAV92_06210 or pnp:IJ22_40760 or ntr:B0W44_08980 or pbj:VN24_06690 or bstl:BBJ41_07380 or pmo:Pmob_0855 or mas:Mahau_1834 or paee:R70331_05340 or plv:ERIC2_c15840

24. Glucose-6-Phosphate Isomerase, EC 5.3.1.9
   beta-D-Glucose 6-phosphate <=> D-fructose-6-phosphate  (cytosol)
   Genes: bbe:BBR47_58110 or ppsc:EHS13_16595 or pnp:IJ22_37950

25. Itp:Oxaloacetate Carboxy-Lyase (Adding Itp; Phosphoenolpyruvate-Forming), EC 4.1.1.32
   Oxaloacetate + ITP => CO2 + Phosphoenolpyruvate + IDP  (cytosol)
   Genes: tbz:BK011_03200

26. Acetyl-Coa Synthetase, EC 6.2.1.1
   ATP + CoA + Acetate => PPi + AMP + Acetyl-CoA + H+  (cytosol)
   Genes: pmw:B2K_27340

27. Aldose 1-epimerase, EC 5.1.3.3
   D-Glucose <=> beta-D-Glucose  (cytosol)
   Genes: pms:KNP414_03643

Genes: crs:FQB35_03450, acac:EYQ97_14085, pnp:IJ22_44690, plw:D5F53_09795, jal:BZG29_12375, rgu:A4W93_04245, coh:EAV92_06210, pnp:IJ22_40760, ntr:B0W44_08980, pbj:VN24_06690, bstl:BBJ41_07380, pmo:Pmob_0855, mas:Mahau_1834, paee:R70331_05340, plv:ERIC2_c15840, bbe:BBR47_58110, ppsc:EHS13_16595, pnp:IJ22_37950, gym:GYMC10_2403, dca:Desca_0775, pswu:SY83_19075, pchi:PC41400_24000, pbk:Back11_57350, ntr:B0W44_12465, ppsc:EHS13_06805, tab:CIG75_04510, pbv:AR543_16230, pow:IJ21_01580, pnp:IJ22_37330, plen:EIM92_15560, pbk:Back11_12600, pchi:PC41400_05850, pow:IJ21_35890, mtho:MOTHE_c12130, ppsc:EHS13_26890, palb:EJC50_05355, ppsc:EHS13_30660, pih:UB51_22990, dsd:GD606_04755, pow:IJ21_01600, pow:IJ21_33010, ppsc:EHS13_02045, xyk:GT347_12830, pnp:IJ22_42060, salx:SALLE_v1c03860, tbz:BK011_03200, ppsc:EHS13_24385, ppsc:EHS13_16175, ppsc:EHS13_16170, pmw:B2K_27340, ppsc:EHS13_19860, bmeg:BG04_4180, pms:KNP414_03643